626937.0 (lanl/friendlyNets): Pyruvate metabolism
Organism: Christensenella minuta
5 reactions and 8 genes.
The model file names no subsystems; reactions are grouped by the subsystem or pathway that their identifiers have in BiGG, VMH, KEGG or MetaCyc, so a group may be only a fragment of its pathway.

- Oxaloacetate + H+ => CO2 + Pyruvate in the cytosol. oxaloacetate carboxy-lyase (pyruvate-forming) (EC 1.1.1.38, 1.1.1.40, 4.1.1.112), encoded by B1H56_RS04840 [WP_066518335.1] or B1H56_RS03545 [WP_066518914.1] or B1H56_RS03555 [WP_066518911.1].
- ATP + Phosphate + Pyruvate => PPi + AMP + Phosphoenolpyruvate + 2 H+ in the cytosol. ATP:pyruvate,phosphate phosphotransferase (EC 2.7.9.1), encoded by ppdK [WP_066521343.1].
- L-Lactaldehyde + H2O + NAD <=> NADH + 2 H+ + L-Lactate in the cytosol. (S)-lactaldehyde:NAD+ oxidoreductase (EC 1.2.1.-, 1.2.1.21, 1.2.1.22), encoded by B1H56_RS02520 [WP_066521504.1].
- NADP + L-Malate => NADPH + CO2 + Pyruvate in the cytosol. (S)-Malate:NADP+ oxidoreductase(oxaloacetate-decarboxylating) (EC 1.1.1.40), encoded by B1H56_RS03610 [WP_066518871.1].
- Acetyl-CoA + Formate => CoA + Pyruvate in the cytosol. Acetyl-CoA:formate C-acetyltransferase (EC 2.3.1.54), encoded by B1H56_RS12325 [WP_066520975.1] or B1H56_RS09800 [WP_066522597.1].